Pathway: Metabolic pathways - Methanospirillum purgamenti (part 2 of 4)
KEGG pathway mrtj01100
Organism: Methanospirillum purgamenti (Prokaryotes > Archaea > Methanobacteriota > Methanospirillum)
Genes are placed on KEGG's reference pathway by orthology. The organism may not use every step.

Leucine biosynthesis, 2-oxoisovalerate => 2-oxoisocaproate (module M00432, complete in this genome)
Step 3: (2R,3S)-3-Isopropylmalate <=> 4-Methyl-2-oxopentanoate. (2R,3S)-3-Isopropylmalate + NAD+ <=> (2S)-2-Isopropyl-3-oxosuccinate + NADH + H+ (R04426, EC 1.1.1.85). Catalysed by 3-isopropylmalate dehydrogenase: KHC33_15770. Then: 4-Methyl-2-oxopentanoate + CO2 <=> (2S)-2-Isopropyl-3-oxosuccinate (R01652). Non-enzymatic.

dTDP-L-Rha biosynthesis, Glc-1P => dTDP-L-Rha (module M00793, complete in this genome)
Step 1: D-Glucose 1-phosphate <=> dTDP-glucose. dTTP + D-Glucose 1-phosphate <=> Diphosphate + dTDP-glucose (R02328, EC 2.7.7.24). Catalysed by glucose-1-phosphate thymidylyltransferase: rfbA (KHC33_01540), KHC33_02675; UDP-N-acetylglucosamine diphosphorylase / glucose-1-phosphate thymidylyltransferase / UDP-N-acetylgalactosamine diphosphorylase / glucosamine-1-phosphate N-acetyltransferase / galactosamine-1-phosphate N-acetyltransferase: KHC33_02680.
Step 2: dTDP-glucose <=> dTDP-4-oxo-6-deoxy-D-glucose. dTDP-glucose <=> dTDP-4-oxo-6-deoxy-D-glucose + H2O (R06513, EC 4.2.1.46). Catalysed by dTDP-glucose 4,6-dehydratase: rfbB (KHC33_01555).
Step 3: dTDP-4-oxo-6-deoxy-D-glucose <=> dTDP-4-dehydro-beta-L-rhamnose (R06514, EC 5.1.3.13). Catalysed by dTDP-4-dehydrorhamnose 3,5-epimerase: KHC33_01000, rfbC (KHC33_01545).
Step 4: dTDP-4-dehydro-beta-L-rhamnose <=> dTDP-L-rhamnose. dTDP-L-rhamnose + NADP+ <=> dTDP-4-dehydro-beta-L-rhamnose + NADPH + H+ (R02777, EC 1.1.1.133). Catalysed by dTDP-4-dehydrorhamnose reductase: rfbD (KHC33_01550).

UDP-GlcNAc biosynthesis, prokaryotes, Fru-6P => UDP-GlcNAc (module M00909, complete in this genome)
Step 1: D-Fructose 6-phosphate <=> D-Glucosamine 6-phosphate. L-Glutamine + D-Fructose 6-phosphate <=> L-Glutamate + D-Glucosamine 6-phosphate (R00768, EC 2.6.1.16). Catalysed by glutamine---fructose-6-phosphate transaminase (isomerizing): glmS (KHC33_02670).
Step 2: D-Glucosamine 6-phosphate <=> alpha-D-Glucosamine 1-phosphate. alpha-D-Glucosamine 1-phosphate <=> D-Glucosamine 6-phosphate (R02060, EC 5.4.2.10). Catalysed by phosphoglucosamine mutase: KHC33_02685.
Step 3: alpha-D-Glucosamine 1-phosphate <=> N-Acetyl-alpha-D-glucosamine 1-phosphate. Acetyl-CoA + alpha-D-Glucosamine 1-phosphate <=> CoA + N-Acetyl-alpha-D-glucosamine 1-phosphate (R05332, EC 2.3.1.157). Catalysed by UDP-N-acetylglucosamine diphosphorylase / glucose-1-phosphate thymidylyltransferase / UDP-N-acetylgalactosamine diphosphorylase / glucosamine-1-phosphate N-acetyltransferase / galactosamine-1-phosphate N-acetyltransferase: KHC33_02680.
Step 4: N-Acetyl-alpha-D-glucosamine 1-phosphate <=> UDP-N-acetyl-alpha-D-glucosamine. UTP + N-Acetyl-alpha-D-glucosamine 1-phosphate <=> Diphosphate + UDP-N-acetyl-alpha-D-glucosamine (R00416, EC 2.7.7.23). Catalysed by UDP-N-acetylglucosamine diphosphorylase / glucose-1-phosphate thymidylyltransferase / UDP-N-acetylgalactosamine diphosphorylase / glucosamine-1-phosphate N-acetyltransferase / galactosamine-1-phosphate N-acetyltransferase: KHC33_02680.

Thiamine salvage pathway, HMP/HET => TMP (module M00899, complete in this genome)
Step 1: 5-(2-Hydroxyethyl)-4-methylthiazole <=> 4-Methyl-5-(2-phosphooxyethyl)thiazole. ATP + 5-(2-Hydroxyethyl)-4-methylthiazole <=> ADP + 4-Methyl-5-(2-phosphooxyethyl)thiazole (R04448, EC 2.7.1.50). Catalysed by hydroxyethylthiazole kinase: thiM (KHC33_15500).
Step 2: New starting compound: 4-Amino-5-hydroxymethyl-2-methylpyrimidine <=> 4-Amino-2-methyl-5-(phosphooxymethyl)pyrimidine. ATP + 4-Amino-5-hydroxymethyl-2-methylpyrimidine <=> ADP + 4-Amino-2-methyl-5-(phosphooxymethyl)pyrimidine (R03471, EC 2.7.1.49). Catalysed by hydroxymethylpyrimidine/phosphomethylpyrimidine kinase: thiD.
Step 3: 4-Amino-2-methyl-5-(phosphooxymethyl)pyrimidine <=> 4-Amino-5-hydroxymethyl-2-methylpyrimidine diphosphate. Reaction R04509 (thiD), as in step 4 of module M00896.
Step 4: 4-Amino-5-hydroxymethyl-2-methylpyrimidine diphosphate + 4-Methyl-5-(2-phosphooxyethyl)thiazole <=> Thiamin monophosphate. 4-Amino-5-hydroxymethyl-2-methylpyrimidine diphosphate + 4-Methyl-5-(2-phosphooxyethyl)thiazole <=> Diphosphate + Thiamin monophosphate (R03223, EC 2.5.1.3). Catalysed by thiamine-phosphate pyrophosphorylase: thiE; thiamine-phosphate diphosphorylase: KHC33_07330.

C10-C20 isoprenoid biosynthesis, bacteria (module M00364, complete in this genome)
Step 1: Dimethylallyl diphosphate + Isopentenyl diphosphate <=> Geranyl diphosphate. Dimethylallyl diphosphate + Isopentenyl diphosphate <=> Diphosphate + Geranyl diphosphate (R01658, EC 2.5.1.1). Catalysed by geranylgeranyl diphosphate synthase, type I: KHC33_02520.
Step 2: Geranyl diphosphate + Isopentenyl diphosphate <=> trans,trans-Farnesyl diphosphate. Geranyl diphosphate + Isopentenyl diphosphate <=> Diphosphate + trans,trans-Farnesyl diphosphate (R02003, EC 2.5.1.10). Catalysed by geranylgeranyl diphosphate synthase, type I: KHC33_02520.
Step 3: trans,trans-Farnesyl diphosphate + Isopentenyl diphosphate <=> Geranylgeranyl diphosphate. trans,trans-Farnesyl diphosphate + Isopentenyl diphosphate <=> Diphosphate + Geranylgeranyl diphosphate (R02061, EC 2.5.1.29). Catalysed by geranylgeranyl diphosphate synthase, type I: KHC33_02520.

UDP-Glc biosynthesis, Glc => UDP-Glc (module M00549, complete in this genome)
Step 1: alpha-D-Glucose <=> alpha-D-Glucose 6-phosphate. Reaction R01786 (KHC33_02930), as in step 1 of module M00001.
Step 2: alpha-D-Glucose 6-phosphate <=> D-Glucose 1-phosphate. D-Glucose 1-phosphate <=> alpha-D-Glucose 6-phosphate (R00959, EC 5.4.2.2). Catalysed by phosphomannomutase / phosphoglucomutase: glmM (KHC33_08080).
Step 3: D-Glucose 1-phosphate <=> UDP-glucose. UTP + D-Glucose 1-phosphate <=> Diphosphate + UDP-glucose (R00289, EC 2.7.7.9). Catalysed by UTP--glucose-1-phosphate uridylyltransferase: galU (KHC33_01190).

Acetyl-CoA pathway, CO2 => acetyl-CoA (module M00422, complete in this genome)
Step 1: CO2 <=> CO. CO + H2O + 2 Oxidized ferredoxin <=> CO2 + 2 Reduced ferredoxin + 2 H+ (R07157, EC 1.2.7.4). Catalysed by anaerobic carbon-monoxide dehydrogenase, CODH/ACS complex subunit alpha: cdhA (KHC33_09830); anaerobic carbon-monoxide dehydrogenase, CODH/ACS complex subunit epsilon: cdhB (KHC33_09835); anaerobic carbon-monoxide dehydrogenase iron sulfur subunit: KHC33_06765; anaerobic carbon-monoxide dehydrogenase catalytic subunit: cooS (KHC33_06770), cooS (KHC33_13060).
Step 2: CO <=> Acetyl-CoA. Reaction R09096 (cdhC, cdhD, KHC33_09850), as in step 3 of module M00357. Alternatively: Acetyl-CoA + Tetrahydrosarcinapterin <=> CoA + 5-Methyl-H4SPT + CO (R10219). Catalysed by acetyl-CoA decarbonylase/synthase, CODH/ACS complex subunit beta: cdhC; acetyl-CoA decarbonylase/synthase, CODH/ACS complex subunit delta: cdhD; acetyl-CoA decarbonylase/synthase, CODH/ACS complex subunit gamma: KHC33_09850.

Pentose phosphate pathway, archaea, fructose-6P => ribose-5P (module M00580, complete in this genome)
Step 1: D-Fructose 6-phosphate <=> D-arabino-Hex-3-ulose 6-phosphate. D-arabino-Hex-3-ulose 6-phosphate <=> D-Fructose 6-phosphate (R05339, EC 5.3.1.27). Catalysed by 6-phospho-3-hexuloisomerase: KHC33_01740, hxlB (KHC33_09160); 3-hexulose-6-phosphate synthase / 6-phospho-3-hexuloisomerase: KHC33_10130.
Step 2: D-arabino-Hex-3-ulose 6-phosphate <=> D-Ribulose 5-phosphate. D-Ribulose 5-phosphate + Formaldehyde <=> D-arabino-Hex-3-ulose 6-phosphate (R05338, EC 4.1.2.43). Catalysed by bifunctional enzyme Fae/Hps: KHC33_06360; 3-hexulose-6-phosphate synthase / 6-phospho-3-hexuloisomerase: KHC33_10130.
Step 3: D-Ribulose 5-phosphate <=> D-Ribose 5-phosphate. D-Ribose 5-phosphate <=> D-Ribulose 5-phosphate (R01056, EC 5.3.1.6). Catalysed by ribose 5-phosphate isomerase A: rpiA (KHC33_08680).

Pyruvate oxidation, pyruvate => acetyl-CoA (module M00307, complete in this genome)
Step 1: Pyruvate + Thiamin diphosphate => 2-(alpha-Hydroxyethyl)thiamine diphosphate. Pyruvate + Thiamin diphosphate <=> 2-(alpha-Hydroxyethyl)thiamine diphosphate + CO2 (R00014, EC 2.2.1.6). Catalysed by acetolactate synthase I/II/III large subunit: ilvB; acetolactate synthase I/III small subunit: ilvN.
Step 2: 2-(alpha-Hydroxyethyl)thiamine diphosphate + Enzyme N6-(lipoyl)lysine => [Dihydrolipoyllysine-residue acetyltransferase] S-acetyldihydrolipoyllysine + Thiamin diphosphate. Reaction R03270. No gene is listed for this step.
Step 3: [Dihydrolipoyllysine-residue acetyltransferase] S-acetyldihydrolipoyllysine => Acetyl-CoA + Enzyme N6-(dihydrolipoyl)lysine. Reaction R02569. No gene is listed for this step.
- Alternative to steps 1-3: Pyruvate <=> Acetyl-CoA. Pyruvate + CoA + NAD+ <=> Acetyl-CoA + CO2 + NADH + H+ (R00209, EC 1.2.1.104). Catalysed by dihydrolipoyl dehydrogenase: KHC33_03440. Alternatively: Reaction R01196 (porA, KHC33_12305, KHC33_16545, KHC33_12315, KHC33_16560, KHC33_12320, KHC33_16555, KHC33_01930, KHC33_04635, KHC33_01925, KHC33_04640), as in step 1 of module M00620.
Step 4: Enzyme N6-(dihydrolipoyl)lysine <=> Enzyme N6-(lipoyl)lysine. Enzyme N6-(dihydrolipoyl)lysine + NAD+ <=> Enzyme N6-(lipoyl)lysine + NADH + H+ (R07618, EC 1.8.1.4). Catalysed by dihydrolipoyl dehydrogenase: KHC33_03440.

Arginine biosynthesis, ornithine => arginine (module M00844, complete in this genome)
Step 1: Carbamoyl phosphate + L-Ornithine <=> L-Citrulline. Carbamoyl phosphate + L-Ornithine <=> Orthophosphate + L-Citrulline (R01398, EC 2.1.3.3). Catalysed by ornithine carbamoyltransferase: argF (KHC33_08565).
Step 2: L-Citrulline + L-Aspartate <=> N-(L-Arginino)succinate. ATP + L-Citrulline + L-Aspartate <=> AMP + Diphosphate + N-(L-Arginino)succinate (R01954, EC 6.3.4.5). Catalysed by argininosuccinate synthase: KHC33_04770.
Step 3: N-(L-Arginino)succinate <=> L-Arginine + Fumarate. N-(L-Arginino)succinate <=> Fumarate + L-Arginine (R01086, EC 4.3.2.1). Catalysed by argininosuccinate lyase: argH (KHC33_04595).

Heme biosynthesis, archaea, siroheme => heme (module M00847, complete in this genome)
Step 1: Siroheme <=> 12,18-Didecarboxysiroheme. Siroheme <=> 12,18-Didecarboxysiroheme + 2 CO2 (R12000, EC 4.1.1.111). Catalysed by siroheme decarboxylase: KHC33_07220, KHC33_07225.
Step 2: 12,18-Didecarboxysiroheme <=> Fe-coproporphyrin III (R12001). Catalysed by Fe-coproporphyrin III synthase: KHC33_07230.
Step 3: Fe-coproporphyrin III <=> Heme. Fe-coproporphyrin III + 2 S-Adenosyl-L-methionine <=> Heme + 2 CO2 + 2 5'-Deoxyadenosine + 2 L-Methionine (R12002, EC 1.3.98.6). Catalysed by AdoMet-dependent heme synthase: KHC33_07215.

GDP-Man biosynthesis, Fru-6P => GDP-Man (module M01000, complete in this genome)
Step 1: D-Fructose 6-phosphate <=> D-Mannose 6-phosphate. D-Mannose 6-phosphate <=> D-Fructose 6-phosphate (R00772, EC 5.3.1.8). Catalysed by mannose-1-phosphate guanylyltransferase / mannose-6-phosphate isomerase: KHC33_01575.
Step 2: D-Mannose 6-phosphate <=> D-Mannose 1-phosphate (R01818, EC 5.4.2.8). Catalysed by phosphomannomutase / phosphoglucomutase: glmM.
Step 3: D-Mannose 1-phosphate <=> GDP-mannose. GTP + D-Mannose 1-phosphate <=> Diphosphate + GDP-mannose (R00885, EC 2.7.7.13). Catalysed by mannose-1-phosphate guanylyltransferase: KHC33_03510; mannose-1-phosphate guanylyltransferase / mannose-6-phosphate isomerase: KHC33_01575.

Cysteine biosynthesis, serine => cysteine (module M00021, complete in this genome)
Step 1: L-Serine <=> O-Acetyl-L-serine. L-Serine + Acetyl-CoA <=> O-Acetyl-L-serine + CoA (R00586, EC 2.3.1.30). Catalysed by serine O-acetyltransferase: cysE (KHC33_15470).
Step 2: O-Acetyl-L-serine + Hydrogen sulfide <=> L-Cysteine. O-Acetyl-L-serine + Hydrogen sulfide <=> L-Cysteine + Acetate (R00897, EC 2.5.1.47). Catalysed by cysteine synthase: cysK (KHC33_15325).

UDP-ManNAcA biosynthesis, UDP-GlcNAc => UDP-ManNAcA (module M01014, complete in this genome)
Step 1: UDP-N-acetyl-alpha-D-glucosamine <=> UDP-N-acetyl-D-mannosamine (R00420, EC 5.1.3.14). Catalysed by UDP-N-acetylglucosamine 2-epimerase (non-hydrolysing): KHC33_00915.
Step 2: UDP-N-acetyl-D-mannosamine <=> UDP-N-acetyl-D-mannosaminouronate. UDP-N-acetyl-D-mannosamine + 2 NAD+ + H2O <=> UDP-N-acetyl-D-mannosaminouronate + 2 NADH + 2 H+ (R03317, EC 1.1.1.336). Catalysed by UDP-N-acetyl-D-mannosaminuronic acid dehydrogenase: KHC33_15085.

Cobalamin biosynthesis, anaerobic, uroporphyrinogen III => sirohydrochlorin => cobyrinate a,c-diamide (module M00924, partly present)
Step 1: Uroporphyrinogen III <=> Precorrin 2. 2 S-Adenosyl-L-methionine + Uroporphyrinogen III <=> 2 S-Adenosyl-L-homocysteine + Precorrin 2 (R03194, EC 2.1.1.107). Catalysed by uroporphyrin-III C-methyltransferase: cobA (KHC33_03890).
Step 2: Precorrin 2 <=> Sirohydrochlorin. Precorrin 2 + NAD+ <=> Sirohydrochlorin + NADH + H+ (R03947, EC 1.3.1.76). Catalysed by precorrin-2 dehydrogenase: KHC33_03865.
Step 3: Sirohydrochlorin <=> Cobalt-sirohydrochlorin. Sirohydrochlorin + Cobalt ion <=> Cobalt-sirohydrochlorin + 2 H+ (R05807, EC 4.99.1.3). Catalysed by sirohydrochlorin cobalto/nickelchelatase: cfbA (KHC33_10030).
Step 4: Cobalt-sirohydrochlorin <=> Cobalt-factor III. Cobalt-sirohydrochlorin + S-Adenosyl-L-methionine <=> Cobalt-factor III + S-Adenosyl-L-homocysteine (R05808, EC 2.1.1.151). Catalysed by precorrin-2/cobalt-factor-2 C20-methyltransferase: KHC33_00655.
Step 5: Cobalt-factor III <=> Cobalt-precorrin 4. S-Adenosyl-L-methionine + Cobalt-factor III + Reduced acceptor <=> S-Adenosyl-L-homocysteine + Cobalt-precorrin 4 + Acceptor (R11580, EC 2.1.1.272). Catalysed by precorrin-3B C17-methyltransferase / cobalt-factor III methyltransferase: cobJ (KHC33_00640).
Step 6: Cobalt-precorrin 4 <=> Cobalt-precorrin 5A. Cobalt-precorrin 4 + S-Adenosyl-L-methionine <=> Cobalt-precorrin 5A + S-Adenosyl-L-homocysteine (R05810, EC 2.1.1.271). Catalysed by precorrin-4/cobalt-precorrin-4 C11-methyltransferase: cobM (KHC33_00650).
Step 7: Cobalt-precorrin 5A <=> Cobalt-precorrin 5B. Cobalt-precorrin 5A + H2O <=> Cobalt-precorrin 5B + Acetaldehyde (R07772, EC 3.7.1.12). Catalysed by cobalt-precorrin 5A hydrolase: cbiG (KHC33_00645).
Step 8: Cobalt-precorrin 5B <=> Cobalt-precorrin 6. Cobalt-precorrin 5B + S-Adenosyl-L-methionine <=> Cobalt-precorrin 6 + S-Adenosyl-L-homocysteine (R07773, EC 2.1.1.195). Catalysed by cobalt-precorrin-5B (C1)-methyltransferase: KHC33_00630.
Step 9: Cobalt-precorrin 6 <=> Cobalt-dihydro-precorrin 6. Reaction R05812. No gene is listed for this step.
Step 10: Cobalt-dihydro-precorrin 6 <=> Cobalt-precorrin 7. Cobalt-dihydro-precorrin 6 + S-Adenosyl-L-methionine <=> Cobalt-precorrin 7 + S-Adenosyl-L-homocysteine + CO2 (R07774, EC 2.1.1.196). Catalysed by cobalt-precorrin-6B (C15)-methyltransferase: KHC33_00660.
Step 11: Cobalt-precorrin 7 <=> Cobalt-precorrin 8. Cobalt-precorrin 7 + S-Adenosyl-L-methionine <=> Cobalt-precorrin 8 + S-Adenosyl-L-homocysteine (R07775, EC 2.1.1.289). Catalysed by cobalt-precorrin-7 (C5)-methyltransferase: KHC33_00625.
Step 12: Cobalt-precorrin 8 <=> Cobyrinate (R05814, EC 5.4.99.60). Catalysed by precorrin-8X/cobalt-precorrin-8 methylmutase: KHC33_00635.
Step 13: Cobyrinate <=> Cob(II)yrinate a,c diamide. Cobyrinate + 2 L-Glutamine + 2 ATP + 2 H2O <=> Cob(II)yrinate a,c diamide + 2 L-Glutamate + 2 ADP + 2 Orthophosphate (R05815, EC 6.3.5.11). Catalysed by cobyrinic acid a,c-diamide synthase: KHC33_08275.

Reductive pentose phosphate cycle (Calvin cycle) (module M00165, partly present)
Step 1: CO2 + D-Ribulose 1,5-bisphosphate <=> 3-Phospho-D-glycerate. D-Ribulose 1,5-bisphosphate + CO2 + H2O <=> 2 3-Phospho-D-glycerate (R00024, EC 4.1.1.39). Catalysed by ribulose-bisphosphate carboxylase large chain: KHC33_16270.
Step 2: 3-Phospho-D-glycerate <=> 3-Phospho-D-glyceroyl phosphate. Reaction R01512 (KHC33_08095), as in step 7 of module M00001.
Step 3: 3-Phospho-D-glyceroyl phosphate <=> D-Glyceraldehyde 3-phosphate. Reaction R01061 (KHC33_16945), as in step 6 of module M00001. Alternatively: Reaction R01063 (KHC33_16945), as in step 6 of module M00001.
Step 4: D-Glyceraldehyde 3-phosphate <=> Glycerone phosphate. Reaction R01015 (tpiA), as in step 5 of module M00001.
Step 5: D-Glyceraldehyde 3-phosphate + Glycerone phosphate <=> D-Fructose 1,6-bisphosphate. Reaction R01068 (KHC33_07445, KHC33_11765, KHC33_11770), as in step 4 of module M00001.
Step 6: D-Fructose 1,6-bisphosphate <=> D-Fructose 6-phosphate. D-Fructose 1,6-bisphosphate + H2O <=> D-Fructose 6-phosphate + Orthophosphate (R00762, EC 3.1.3.11). Catalysed by fructose-1,6-bisphosphatase I: KHC33_08030.
Step 7: D-Fructose 6-phosphate + D-Glyceraldehyde 3-phosphate <=> D-Erythrose 4-phosphate + D-Xylulose 5-phosphate (R01067, EC 2.2.1.1). Catalysed by transketolase: KHC33_00960, KHC33_00965.
Step 8: D-Erythrose 4-phosphate + Glycerone phosphate <=> Sedoheptulose 1,7-bisphosphate. Reaction R01829. No gene is listed for this step.
Step 9: From the product of step 7: D-Erythrose 4-phosphate + D-Fructose 6-phosphate <=> Sedoheptulose 7-phosphate + D-Glyceraldehyde 3-phosphate. Reaction R08575. No gene is listed for this step.
Step 10: From the product of step 8: Sedoheptulose 1,7-bisphosphate <=> Sedoheptulose 7-phosphate. Reaction R01845. No gene is listed for this step.
Step 11: Sedoheptulose 7-phosphate + D-Glyceraldehyde 3-phosphate <=> D-Ribose 5-phosphate + D-Xylulose 5-phosphate (R01641, EC 2.2.1.1). Catalysed by transketolase: KHC33_00960, KHC33_00965.
Step 12: D-Ribose 5-phosphate <=> D-Ribulose 5-phosphate. Reaction R01056 (rpiA), as in step 3 of module M00580.
Step 13: From the product of step 11: D-Xylulose 5-phosphate <=> D-Ribulose 5-phosphate. Reaction R01529. No gene is listed for this step.
Step 14: D-Ribulose 5-phosphate <=> D-Ribulose 1,5-bisphosphate. ATP + D-Ribulose 5-phosphate <=> ADP + D-Ribulose 1,5-bisphosphate (R01523, EC 2.7.1.19). Catalysed by phosphoribulokinase: KHC33_09645.

De novo purine biosynthesis, PRPP + glutamine => IMP (module M00048, partly present)
Step 1: 5-Phospho-alpha-D-ribose 1-diphosphate + L-Glutamine <=> 5-Phosphoribosylamine. 5-Phosphoribosylamine + Diphosphate + L-Glutamate <=> L-Glutamine + 5-Phospho-alpha-D-ribose 1-diphosphate + H2O (R01072, EC 2.4.2.14). Catalysed by amidophosphoribosyltransferase: purF (KHC33_01595).
Step 2: 5-Phosphoribosylamine <=> 5'-Phosphoribosylglycinamide. ATP + 5-Phosphoribosylamine + Glycine <=> ADP + Orthophosphate + 5'-Phosphoribosylglycinamide (R04144, EC 6.3.4.13). Catalysed by phosphoribosylamine---glycine ligase: purD (KHC33_08570).
Step 3: 5'-Phosphoribosylglycinamide <=> 5'-Phosphoribosyl-N-formylglycinamide. 10-Formyltetrahydrofolate + 5'-Phosphoribosylglycinamide <=> Tetrahydrofolate + 5'-Phosphoribosyl-N-formylglycinamide (R04325, EC 2.1.2.2). Catalysed by phosphoribosylglycinamide formyltransferase 1: KHC33_01840.
Step 4: 5'-Phosphoribosyl-N-formylglycinamide <=> 2-(Formamido)-N1-(5'-phosphoribosyl)acetamidine. ATP + 5'-Phosphoribosyl-N-formylglycinamide + L-Glutamine + H2O <=> ADP + Orthophosphate + 2-(Formamido)-N1-(5'-phosphoribosyl)acetamidine + L-Glutamate (R04463, EC 6.3.5.3). Catalysed by phosphoribosylformylglycinamidine synthase subunit PurQ / glutaminase: KHC33_11360; phosphoribosylformylglycinamidine synthase subunit PurSL: KHC33_11365.
Step 5: 2-(Formamido)-N1-(5'-phosphoribosyl)acetamidine <=> Aminoimidazole ribotide. ATP + 2-(Formamido)-N1-(5'-phosphoribosyl)acetamidine <=> ADP + Orthophosphate + Aminoimidazole ribotide (R04208, EC 6.3.3.1). Catalysed by phosphoribosylformylglycinamidine cyclo-ligase: purM (KHC33_01625).
Step 6: Aminoimidazole ribotide <=> 5-Carboxyamino-1-(5-phospho-D-ribosyl)imidazole. Reaction R07404. No gene is listed for this step.
Step 7: 5-Carboxyamino-1-(5-phospho-D-ribosyl)imidazole <=> 1-(5-Phospho-D-ribosyl)-5-amino-4-imidazolecarboxylate (R07405, EC 5.4.99.18). Catalysed by 5-(carboxyamino)imidazole ribonucleotide mutase: purE (KHC33_00020).
Step 8: 1-(5-Phospho-D-ribosyl)-5-amino-4-imidazolecarboxylate <=> 1-(5'-Phosphoribosyl)-5-amino-4-(N-succinocarboxamide)-imidazole. ATP + 1-(5-Phospho-D-ribosyl)-5-amino-4-imidazolecarboxylate + L-Aspartate <=> ADP + Orthophosphate + 1-(5'-Phosphoribosyl)-5-amino-4-(N-succinocarboxamide)-imidazole (R04591, EC 6.3.2.6). Catalysed by phosphoribosylaminoimidazole-succinocarboxamide synthase: KHC33_06670.
Step 9: 1-(5'-Phosphoribosyl)-5-amino-4-(N-succinocarboxamide)-imidazole <=> 1-(5'-Phosphoribosyl)-5-amino-4-imidazolecarboxamide. 1-(5'-Phosphoribosyl)-5-amino-4-(N-succinocarboxamide)-imidazole <=> Fumarate + 1-(5'-Phosphoribosyl)-5-amino-4-imidazolecarboxamide (R04559, EC 4.3.2.2). Catalysed by adenylosuccinate lyase: KHC33_09495.
Step 10: 1-(5'-Phosphoribosyl)-5-amino-4-imidazolecarboxamide <=> 1-(5'-Phosphoribosyl)-5-formamido-4-imidazolecarboxamide. 10-Formyltetrahydrofolate + 1-(5'-Phosphoribosyl)-5-amino-4-imidazolecarboxamide <=> Tetrahydrofolate + 1-(5'-Phosphoribosyl)-5-formamido-4-imidazolecarboxamide (R04560, EC 2.1.2.3). Catalysed by phosphoribosylaminoimidazolecarboxamide formyltransferase / IMP cyclohydrolase: purH (KHC33_01735).
Step 11: 1-(5'-Phosphoribosyl)-5-formamido-4-imidazolecarboxamide <=> IMP. IMP + H2O <=> 1-(5'-Phosphoribosyl)-5-formamido-4-imidazolecarboxamide (R01127, EC 3.5.4.10). Catalysed by phosphoribosylaminoimidazolecarboxamide formyltransferase / IMP cyclohydrolase: purH.

Histidine biosynthesis, PRPP => histidine (module M00026, partly present)
Step 1: 5-Phospho-alpha-D-ribose 1-diphosphate <=> 1-(5-Phospho-D-ribosyl)-ATP. 1-(5-Phospho-D-ribosyl)-ATP + Diphosphate <=> ATP + 5-Phospho-alpha-D-ribose 1-diphosphate (R01071, EC 2.4.2.17). Catalysed by ATP phosphoribosyltransferase: KHC33_09100, KHC33_14205.
Step 2: 1-(5-Phospho-D-ribosyl)-ATP <=> Phosphoribosyl-AMP. 1-(5-Phospho-D-ribosyl)-ATP + H2O <=> Phosphoribosyl-AMP + Diphosphate (R04035, EC 3.6.1.31). Catalysed by phosphoribosyl-ATP pyrophosphohydrolase: hisE (KHC33_09665).
Step 3: Phosphoribosyl-AMP <=> 5-(5-Phospho-D-ribosylaminoformimino)-1-(5-phosphoribosyl)-imidazole-4-carboxamide. Phosphoribosyl-AMP + H2O <=> 5-(5-Phospho-D-ribosylaminoformimino)-1-(5-phosphoribosyl)-imidazole-4-carboxamide (R04037, EC 3.5.4.19). Catalysed by phosphoribosyl-AMP cyclohydrolase: hisI (KHC33_14190).
Step 4: 5-(5-Phospho-D-ribosylaminoformimino)-1-(5-phosphoribosyl)-imidazole-4-carboxamide <=> N-(5'-Phospho-D-1'-ribulosylformimino)-5-amino-1-(5''-phospho-D-ribosyl)-4-imidazolecarboxamide (R04640, EC 5.3.1.16). Catalysed by phosphoribosylformimino-5-aminoimidazole carboxamide ribotide isomerase: KHC33_03465, KHC33_09105.
Step 5: N-(5'-Phospho-D-1'-ribulosylformimino)-5-amino-1-(5''-phospho-D-ribosyl)-4-imidazolecarboxamide <=> D-erythro-1-(Imidazol-4-yl)glycerol 3-phosphate. N-(5'-Phospho-D-1'-ribulosylformimino)-5-amino-1-(5''-phospho-D-ribosyl)-4-imidazolecarboxamide + L-Glutamine <=> D-erythro-1-(Imidazol-4-yl)glycerol 3-phosphate + 1-(5'-Phosphoribosyl)-5-amino-4-imidazolecarboxamide + L-Glutamate (R04558, EC 4.3.2.10). Catalysed by imidazole glycerol-phosphate synthase subunit HisF: hisF (KHC33_08920); imidazole glycerol-phosphate synthase subunit HisH: hisH (KHC33_03730).
Step 6: D-erythro-1-(Imidazol-4-yl)glycerol 3-phosphate <=> 3-(Imidazol-4-yl)-2-oxopropyl phosphate. D-erythro-1-(Imidazol-4-yl)glycerol 3-phosphate <=> 3-(Imidazol-4-yl)-2-oxopropyl phosphate + H2O (R03457, EC 4.2.1.19). Catalysed by imidazoleglycerol-phosphate dehydratase: hisB (KHC33_09110).
Step 7: 3-(Imidazol-4-yl)-2-oxopropyl phosphate <=> L-Histidinol phosphate. L-Histidinol phosphate + 2-Oxoglutarate <=> 3-(Imidazol-4-yl)-2-oxopropyl phosphate + L-Glutamate (R03243, EC 2.6.1.9). Catalysed by histidinol-phosphate aminotransferase: KHC33_00455.
Step 8: L-Histidinol phosphate <=> L-Histidinol. Reaction R03013. No gene is listed for this step.
Step 9: L-Histidinol <=> L-Histidinal. L-Histidinol + NAD+ <=> L-Histidinal + NADH + H+ (R03012, EC 1.1.1.23). Catalysed by histidinol dehydrogenase: hisD (KHC33_00495).
Step 10: L-Histidinal <=> L-Histidine. L-Histidinal + H2O + NAD+ <=> L-Histidine + NADH + H+ (R01163, EC 1.1.1.23). Catalysed by histidinol dehydrogenase: hisD.

Lysine biosynthesis, succinyl-DAP pathway, aspartate => lysine (module M00016, partly present)
Step 1: L-Aspartate <=> 4-Phospho-L-aspartate. Reaction R00480 (KHC33_01630), as in step 1 of module M00527.
Step 2: 4-Phospho-L-aspartate <=> L-Aspartate 4-semialdehyde. Reaction R02291 (asd), as in step 2 of module M00527.
Step 3: L-Aspartate 4-semialdehyde <=> (2S,4S)-4-Hydroxy-2,3,4,5-tetrahydrodipicolinate. Reaction R10147 (dapA), as in step 3 of module M00527.
Step 4: (2S,4S)-4-Hydroxy-2,3,4,5-tetrahydrodipicolinate <=> 2,3,4,5-Tetrahydrodipicolinate. Reaction R04198 (dapB), as in step 4 of module M00527. Alternatively: Reaction R04199 (dapB), as in step 4 of module M00527.
Step 5: 2,3,4,5-Tetrahydrodipicolinate <=> N-Succinyl-2-L-amino-6-oxoheptanedioate. Reaction R04365. No gene is listed for this step.
Step 6: N-Succinyl-2-L-amino-6-oxoheptanedioate <=> N-Succinyl-LL-2,6-diaminoheptanedioate. N-Succinyl-LL-2,6-diaminoheptanedioate + 2-Oxoglutarate <=> N-Succinyl-2-L-amino-6-oxoheptanedioate + L-Glutamate (R04475, EC 2.6.1.17). Catalysed by acetylornithine/N-succinyldiaminopimelate aminotransferase: KHC33_00460.
Step 7: N-Succinyl-LL-2,6-diaminoheptanedioate <=> LL-2,6-Diaminoheptanedioate. N-Succinyl-LL-2,6-diaminoheptanedioate + H2O <=> Succinate + LL-2,6-Diaminoheptanedioate (R02734, EC 3.5.1.18). Catalysed by succinyl-diaminopimelate desuccinylase: KHC33_07360.
Step 8: LL-2,6-Diaminoheptanedioate <=> meso-2,6-Diaminoheptanedioate. Reaction R02735 (dapF), as in step 6 of module M00527.
Step 9: meso-2,6-Diaminoheptanedioate <=> L-Lysine. Reaction R00451 (lysA), as in step 7 of module M00527.

Reductive citrate cycle (Arnon-Buchanan cycle) (module M00173, partly present)
Step 1: Acetyl-CoA <=> Pyruvate. Reaction R01196 (porA, KHC33_12305, KHC33_16545, KHC33_12315, KHC33_16560, KHC33_12320, KHC33_16555, KHC33_01930, KHC33_04635, KHC33_01925, KHC33_04640), as in step 1 of module M00620.
Step 2: Pyruvate <=> Phosphoenolpyruvate. ATP + Pyruvate + H2O <=> AMP + Phosphoenolpyruvate + Orthophosphate (R00199, EC 2.7.9.2). Catalysed by pyruvate, water dikinase: ppsA (KHC33_03560). Alternatively: ATP + Pyruvate + Orthophosphate <=> AMP + Phosphoenolpyruvate + Diphosphate (R00206, EC 2.7.9.1). Catalysed by pyruvate, orthophosphate dikinase: ppdK (KHC33_08415).
Step 3: Phosphoenolpyruvate <=> Oxaloacetate. Orthophosphate + Oxaloacetate <=> H2O + Phosphoenolpyruvate + CO2 (R00345, EC 4.1.1.31). Catalysed by phosphoenolpyruvate carboxylase: KHC33_13355.
- Alternative to steps 2-3: Pyruvate <=> Oxaloacetate. Reaction R00344 (KHC33_00775, KHC33_00780), as in step 2 of module M00620.
Step 4: Oxaloacetate <=> (S)-Malate. Reaction R00342 (KHC33_08285, KHC33_15880), as in step 3 of module M00620.
Step 5: (S)-Malate <=> Fumarate. Reaction R01082 (KHC33_04620, KHC33_04625), as in step 4 of module M00620.
Step 6: Fumarate <=> Succinate. Reaction R02164 or R00402. No gene is listed for this step.
Step 7: Succinate <=> Succinyl-CoA. Reaction R00405 (sucD, KHC33_04650), as in step 6 of module M00620.
Step 8: Succinyl-CoA <=> 2-Oxoglutarate. Reaction R01197 (KHC33_01930, KHC33_04635, KHC33_01925, KHC33_04640, KHC33_04630, KHC33_04645), as in step 7 of module M00620.
Step 9: 2-Oxoglutarate <=> Isocitrate. Reaction R00267. No gene is listed for this step.
Step 10: Isocitrate <=> cis-Aconitate. Reaction R01900. No gene is listed for this step.
Step 11: cis-Aconitate <=> Citrate. Reaction R01325. No gene is listed for this step.
Step 12: Citrate <=> (3S)-Citryl-CoA. Reaction R01322. No gene is listed for this step.
Step 13: (3S)-Citryl-CoA <=> Oxaloacetate + Acetyl-CoA. Reaction R00354. No gene is listed for this step.

Siroheme biosynthesis, glutamyl-tRNA => siroheme (module M00846, partly present)
Step 1: L-Glutamyl-tRNA(Glu) <=> (S)-4-Amino-5-oxopentanoate. L-Glutamyl-tRNA(Glu) + NADPH + H+ <=> (S)-4-Amino-5-oxopentanoate + tRNA(Glu) + NADP+ (R04109, EC 1.2.1.70). Catalysed by glutamyl-tRNA reductase: hemA (KHC33_03870).
Step 2: (S)-4-Amino-5-oxopentanoate <=> 5-Aminolevulinate. 5-Aminolevulinate <=> (S)-4-Amino-5-oxopentanoate (R02272, EC 5.4.3.8). Catalysed by glutamate-1-semialdehyde 2,1-aminomutase: hemL (KHC33_03880).
Step 3: 5-Aminolevulinate <=> Porphobilinogen. 2 5-Aminolevulinate <=> Porphobilinogen + 2 H2O (R00036, EC 4.2.1.24). Catalysed by porphobilinogen synthase: hemB (KHC33_03875).
Step 4: Porphobilinogen <=> Hydroxymethylbilane. 4 Porphobilinogen + H2O <=> Hydroxymethylbilane + 4 Ammonia (R00084, EC 2.5.1.61). Catalysed by hydroxymethylbilane synthase: hemC (KHC33_03885).
Step 5: Hydroxymethylbilane <=> Uroporphyrinogen III. Hydroxymethylbilane <=> Uroporphyrinogen III + H2O (R03165, EC 4.2.1.75). Catalysed by uroporphyrinogen-III synthase: KHC33_15755.
Step 6: Uroporphyrinogen III <=> Precorrin 2. Reaction R03194 (cobA), as in step 1 of module M00924.
Step 7: Precorrin 2 <=> Sirohydrochlorin. Reaction R03947 (KHC33_03865), as in step 2 of module M00924.
Step 8: Sirohydrochlorin <=> Siroheme. Reaction R02864. No gene is listed for this step.

NAD biosynthesis, aspartate => quinolinate => NAD (module M00115, partly present)
Step 1: L-Aspartate <=> Iminoaspartate. L-Aspartate + NAD+ <=> Iminoaspartate + NADH + H+ (R07410, EC 1.4.1.21). Catalysed by aspartate dehydrogenase: nadX (KHC33_15825). Alternatively: L-Aspartate + NADP+ <=> Iminoaspartate + NADPH + H+ (R07407, EC 1.4.1.21). Catalysed by aspartate dehydrogenase: nadX.
Step 2: Iminoaspartate <=> Quinolinate. Quinolinate + 2 H2O + Orthophosphate <=> Iminoaspartate + Glycerone phosphate (R04292, EC 2.5.1.72). Catalysed by quinolinate synthase: nadA (KHC33_15430), nadA (KHC33_15830).
Step 3: Quinolinate <=> Nicotinate D-ribonucleotide. Nicotinate D-ribonucleotide + Diphosphate + CO2 <=> Quinolinate + 5-Phospho-alpha-D-ribose 1-diphosphate (R03348, EC 2.4.2.19). Catalysed by nicotinate-nucleotide pyrophosphorylase (carboxylating): KHC33_15835.
Step 4: Nicotinate D-ribonucleotide <=> Deamino-NAD+. ATP + Nicotinate D-ribonucleotide <=> Diphosphate + Deamino-NAD+ (R03005, EC 2.7.7.1). Catalysed by nicotinamide-nucleotide adenylyltransferase: KHC33_02360.
Step 5: Deamino-NAD+ <=> NAD+. ATP + Deamino-NAD+ + Ammonia <=> AMP + Diphosphate + NAD+ (R00189, EC 6.3.1.5). Catalysed by NAD+ synthase: KHC33_03615.

Methionine biosynthesis, aspartate => homoserine => methionine (module M00017, partly present)
Step 1: L-Aspartate <=> 4-Phospho-L-aspartate. Reaction R00480 (KHC33_01630), as in step 1 of module M00527.
Step 2: 4-Phospho-L-aspartate <=> L-Aspartate 4-semialdehyde. Reaction R02291 (asd), as in step 2 of module M00527.
Step 3: L-Aspartate 4-semialdehyde <=> L-Homoserine. L-Homoserine + NAD+ <=> L-Aspartate 4-semialdehyde + NADH + H+ (R01773, EC 1.1.1.3). Catalysed by homoserine dehydrogenase: KHC33_16165. Alternatively: L-Homoserine + NADP+ <=> L-Aspartate 4-semialdehyde + NADPH + H+ (R01775, EC 1.1.1.3). Catalysed by homoserine dehydrogenase: KHC33_16165.
Step 4: L-Homoserine <=> O-Succinyl-L-homoserine. Succinyl-CoA + L-Homoserine <=> CoA + O-Succinyl-L-homoserine (R01777, EC 2.3.1.46). Catalysed by homoserine O-acetyltransferase/O-succinyltransferase: KHC33_15425.
Step 5: O-Succinyl-L-homoserine <=> L-Cystathionine. Reaction R03260. No gene is listed for this step.
Step 6: From the product of step 3: L-Homoserine <=> O-Phospho-L-homoserine. Reaction R01771. No gene is listed for this step.
Step 7: O-Phospho-L-homoserine <=> L-Cystathionine. Reaction R13363. No gene is listed for this step.
Step 8: L-Cystathionine <=> L-Homocysteine. Reaction R01286. No gene is listed for this step.
Step 9: L-Homocysteine <=> L-Methionine. 5-Methyltetrahydropteroyltri-L-glutamate + L-Homocysteine <=> Tetrahydropteroyltri-L-glutamate + L-Methionine (R04405, EC 2.1.1.14). Catalysed by 5-methyltetrahydropteroyltriglutamate--homocysteine methyltransferase: KHC33_16885.

Coenzyme A biosynthesis, archaea, 2-oxoisovalerate => 4-phosphopantoate => CoA (module M00914, partly present)
Step 1: 3-Methyl-2-oxobutanoic acid <=> 2-Dehydropantoate. Reaction R01226. No gene is listed for this step.
Step 2: 2-Dehydropantoate <=> (R)-Pantoate. Reaction R02472. No gene is listed for this step.
Step 3: (R)-Pantoate <=> (R)-4-Phosphopantoate. ATP + (R)-Pantoate <=> ADP + (R)-4-Phosphopantoate (R09378, EC 2.7.1.169). Catalysed by pantoate kinase: KHC33_09460.
Step 4: (R)-4-Phosphopantoate <=> D-4'-Phosphopantothenate. ATP + (R)-4-Phosphopantoate + beta-Alanine <=> AMP + Diphosphate + D-4'-Phosphopantothenate (R09379, EC 6.3.2.36). Catalysed by 4-phosphopantoate---beta-alanine ligase: KHC33_09455.
Step 5: D-4'-Phosphopantothenate <=> (R)-4'-Phosphopantothenoyl-L-cysteine. CTP + D-4'-Phosphopantothenate + L-Cysteine <=> CMP + Diphosphate + (R)-4'-Phosphopantothenoyl-L-cysteine (R04231, EC 6.3.2.5). Catalysed by phosphopantothenoylcysteine decarboxylase / phosphopantothenate---cysteine ligase: coaBC (KHC33_09465).
Step 6: (R)-4'-Phosphopantothenoyl-L-cysteine <=> Pantetheine 4'-phosphate. (R)-4'-Phosphopantothenoyl-L-cysteine <=> Pantetheine 4'-phosphate + CO2 (R03269, EC 4.1.1.36). Catalysed by phosphopantothenoylcysteine decarboxylase / phosphopantothenate---cysteine ligase: coaBC.
Step 7: Pantetheine 4'-phosphate <=> Dephospho-CoA. ATP + Pantetheine 4'-phosphate <=> Diphosphate + Dephospho-CoA (R03035, EC 2.7.7.3). Catalysed by pantetheine-phosphate adenylyltransferase: KHC33_10345.
Step 8: Dephospho-CoA <=> CoA. GTP + Dephospho-CoA <=> GDP + CoA (R12608, EC 2.7.1.237). Catalysed by GTP-dependent dephospho-CoA kinase: KHC33_02625.

Cobalamin biosynthesis, aerobic, uroporphyrinogen III => precorrin 2 => cobyrinate a,c-diamide (module M00925, partly present)
Step 1: Uroporphyrinogen III <=> Precorrin 2. Reaction R03194 (cobA), as in step 1 of module M00924.
Step 2: Precorrin 2 <=> Precorrin 3A. S-Adenosyl-L-methionine + Precorrin 2 <=> S-Adenosyl-L-homocysteine + Precorrin 3A + H+ (R03948, EC 2.1.1.130). Catalysed by precorrin-2/cobalt-factor-2 C20-methyltransferase: KHC33_00655.
Step 3: Precorrin 3A <=> Precorrin 3B. Reaction R05217. No gene is listed for this step.
Step 4: Precorrin 3B <=> Precorrin 4. S-Adenosyl-L-methionine + Precorrin 3B <=> S-Adenosyl-L-homocysteine + Precorrin 4 (R05180, EC 2.1.1.131). Catalysed by precorrin-3B C17-methyltransferase / cobalt-factor III methyltransferase: cobJ.
Step 5: Precorrin 4 <=> Precorrin 5. S-Adenosyl-L-methionine + Precorrin 4 <=> S-Adenosyl-L-homocysteine + Precorrin 5 (R05181, EC 2.1.1.133). Catalysed by precorrin-4/cobalt-precorrin-4 C11-methyltransferase: cobM.
Step 6: Precorrin 5 <=> Precorrin 6X. Reaction R05219. No gene is listed for this step.
Step 7: Precorrin 6X <=> Precorrin 6Y. Reaction R05150. No gene is listed for this step.
Step 8: Precorrin 6Y <=> Precorrin 8X. Reaction R05149. No gene is listed for this step.
Step 9: Precorrin 8X <=> Hydrogenobyrinate (R05177, EC 5.4.99.61). Catalysed by precorrin-8X/cobalt-precorrin-8 methylmutase: KHC33_00635.
Step 10: Hydrogenobyrinate <=> Hydrogenobyrinate a,c diamide. Hydrogenobyrinate + 2 L-Glutamine + 2 ATP + 2 H2O <=> Hydrogenobyrinate a,c diamide + 2 Orthophosphate + 2 L-Glutamate + 2 ADP (R05224, EC 6.3.5.9). Catalysed by cobyrinic acid a,c-diamide synthase: KHC33_08275.
Step 11: Hydrogenobyrinate a,c diamide <=> Cob(II)yrinate a,c diamide. Reaction R05227. No gene is listed for this step.

F420 biosynthesis, archaea (module M00378, partly present)
Step 1: 5-Amino-6-(1-D-ribitylamino)uracil <=> 5-Amino-5-(4-hydroxybenzyl)-6-(D-ribitylimino)-5,6-dihydrouracil. 5-Amino-6-(1-D-ribitylamino)uracil + L-Tyrosine + S-Adenosyl-L-methionine <=> 5-Amino-5-(4-hydroxybenzyl)-6-(D-ribitylimino)-5,6-dihydrouracil + Iminoglycine + L-Methionine + 5'-Deoxyadenosine (R12161, EC 2.5.1.147). Catalysed by 5-amino-6-(D-ribitylamino)uracil---L-tyrosine 4-hydroxyphenyl transferase: cofH (KHC33_02055), cofH (KHC33_16470).
Step 2: 5-Amino-5-(4-hydroxybenzyl)-6-(D-ribitylimino)-5,6-dihydrouracil <=> 7,8-Didemethyl-8-hydroxy-5-deazariboflavin. Reaction R12162. No gene is listed for this step.
